No description (dengxiao01/model_contorl): genome-scale metabolic model of Thermococcus kodakarensis KOD1
File rhea_THEKO.COBRA-sbml3.xml in the GitHub repository dengxiao01/model_contorl.
Description: No description
Organism: Thermococcus kodakarensis (strain ATCC BAA-918 / JCM 12380 / KOD1) (Pyrococcus kodakaraensis (strain KOD1)) (Strain: ATCC BAA-918 / JCM 12380 / KOD1)
Lineage: Archaea, Euryarchaeota, Thermococci, Thermococcales, Thermococcaceae, Thermococcus

The model has 244 reactions, 400 metabolites and 221 genes. Metabolites by compartment: generic compartment 1 400.
The model file names no subsystems; reactions are grouped by the subsystem or pathway that their identifiers have in BiGG, VMH, KEGG or MetaCyc, so a group may be only a fragment of its pathway.

Subsystems (reactions, genes):
- Reactions with no subsystem: 96, 90
- Nucleotide Salvage Pathway: 15, 14
- Cofactor and Prosthetic Group Biosynthesis: 11, 10
- Purine and Pyrimidine Biosynthesis: 11, 13
- Glycolysis / Gluconeogenesis: 10, 10
- Tyrosine, Tryptophan, and Phenylalanine Metabolism: 8, 9
- Arginine and proline metabolism: 7, 7
- Alternate Carbon Metabolism: 6, 5
- Histidine metabolism: 6, 7
- nucleoside and nucleotide degradation (archaea): 5, 3
- Purine metabolism: 4, 4
- Glycerophospholipid metabolism: 3, 3
- chitin degradation I (archaea): 3, 3
- Glutamate metabolism;Nitrogen metabolism;Arginine and proline metabolism: 2, 1
- Lipid & Cell Wall Metabolism: 2, 2
- Phenylalanine, tyrosine and tryptophan biosynthesis: 2, 2
- Glycine, serine and threonine metabolism: 2, 4
- Pantothenate and CoA biosynthesis: 2, 2
- Inositol phosphate metabolism: 2, 1
- spermidine biosynthesis III: 2, 2
- Cell Envelope Biosynthesis: 2, 2
- Methionine Metabolism: 2, 2
- Riboflavin metabolism: 2, 2
- Glutamate metabolism;Nitrogen metabolism: 1, 1
- Glutamate metabolism: 1, 3
- Glyoxylate cycle; TCA cycle; Dicarboxylate metabolism: 1, 1
- Threonine and Lysine Metabolism: 1, 1
- Biosynthesis of steroids: 1, 1
- Photosynthesis: 1, 1
- Glycolysis/Gluconeogenesis/Entner-Doudoroff pathway: 1, 1
- Central Metabolism: 1, 1
- Cofactor biosynthesis: Thiamine (B1): 1, 1
- S-methyl-5'-thioadenosine degradation III: 1, 1
- 6-hydroxymethyl-dihydropterin diphosphate biosynthesis II (Methanocaldococcus): 1, 1
- guanylyl molybdenum cofactor biosynthesis: 1, 1
- molybdenum cofactor biosynthesis: 1, 1
- Glutathione metabolism: 1, 1
- Oxidative Phosphorylation: 1, 1
- Sterol Biosynthesis: 1, 1
- Calvin-Benson-Bassham cycle: 1, 1
- Energy Metabolism: 1, 1
- superpathway of adenosylcobalamin salvage from cobinamide I: 1, 1
- pyridoxal 5'-phosphate biosynthesis II: 1, 2
- Biomass and maintenance functions: 1, 2
- Pentose phosphate pathway: 1, 1
- Methane metabolism: 1, 2
- thiazole component of thiamine diphosphate biosynthesis IV: 1, 1
- L-cysteine biosynthesis VIII (Thermococcus kodakarensis): 1, 1
- Purine metabolism (De novo): 1, 1
- Pyrimidine metabolism: 1, 1
- Purine catabolism: 1, 1
- L-alpha-aminoadipic acid (L-AAA) biosynthesis: 1, 1
- Methionine metabolism;Urea cycle and metabolism of amino groups: 1, 1
- Cofactor and Prosthetic Group Biosynthesis, Pantothenate and CoA Biosynthesis: 1, 1
- Glyoxylate and dicarboxylate metabolism: 1, 1
- Carbon fixation in photosynthetic organisms: 1, 1
- Galactose metabolism: 1, 1
- Alanine and Aspartate Metabolism: 1, 1
- Alanine and aspartate metabolism;Glycine, serine and threonine metabolism: 1, 1
- Nicotinate and nicotinamide metabolism: 1, 1
- Nucleotide Metabolism: 1, 1
- Nucleotides: 1, 1